One subsystem of KBase model GCF_000284115.1, a genome-scale metabolic model of Phycisphaera mikurensis NBRC 102666: 3 reactions and 1 gene.
The model file names no subsystems; reactions are grouped by the subsystem or pathway that their identifiers have in BiGG, VMH, KEGG or MetaCyc, so a group may be only a fragment of its pathway.

1. ATP:propanoate adenylyltransferase, EC 6.2.1.1, 6.2.1.17
   PPi + Propionyladenylate => ATP + Propionate  (cytosol)
   Genes: PSMK_RS10790

2. Propanoate:CoA ligase (ADP-forming), EC 6.2.1.13
   ATP + CoA + Propionate <=> ADP + Phosphate + Propionyl-CoA  (cytosol)
   Genes: PSMK_RS10790

3. Propionyladenylate:CoA propionyltransferase, EC 6.2.1.1, 6.2.1.17
   CoA + Propionyladenylate => AMP + H+ + Propionyl-CoA  (cytosol)
   Genes: PSMK_RS10790

Subsystem: Propanoate metabolism